Pathway: Lysosome - Actinomyces sp. HMT897
KEGG pathway acth04142
Organism: Actinomyces sp. HMT897 (Prokaryotes > Bacteria > Actinomycetota > Actinomyces)
Derived from the reference map by orthology, which does not show that the pathway is active here.
Only part of this genome's gene assignments is listed here.
Class: Cellular Processes > Transport and catabolism

## Genes
JJJ15_08760: exo-alpha-sialidase [K01186; EC 3.2.1.18]
